# Mannose Metabolism (SMP0407246)

Organism: Plesiomonas shigelloides 302-73
Category: Metabolite Pathway / Metabolic
Propagated by homology from SMP0000842

## Description
Escherichia coli can utilize D-mannose for its sole carbon and energy source. Alpha-D-mannose is introduced into the cytoplasm through a mannose PTS permease. A phosphotransferase system (PTS) takes up mannose producing D-mannose-6-phosphate which is then converted to D-fructose-6-phosphate via an isomerase. D-fructose-6-phosphate is an intermediate of glycolysis and can enter the pathways of metabolism. The first two enzymes in the pathway catalyze isomerizations that interconvert phosphorylated aldohexoses (β-D-glucose-6-phosphate, D-mannose-6-phosphate) and phosphorylated ketohexoses (D-fructose-6-phosphate). The reaction catalyzed by mannose-6-phosphate isomerase that produces D-mannose-6-phosphate is the first committed step in the biosynthesis of the activated mannose donor GDP-α-D-mannose. D-mannose-6-phosphate is then converted to GDP-D-mannose by the interaction of phosphomannomutase and mannose-1-phosphate guanylyltransferase. GDP-D-mannose produces GDP-L-fucose beginning with the dehydration to GDP-4-dehydro-6-deoxy-D-mannose. GDP-fucose is synthesized by a two step epimerase and reductase of GDP-4-dehydro-6-deoxy-D-mannose. L-fucose then enters the colanic acid building blocks biosynthesis pathway.